Glucocorticoid biosynthesis in Homo sapiens
Subsystem of blankName (saracardoso/Metabolic_Models), a genome-scale metabolic model of Homo sapiens. It holds 11 reactions and 8 genes.

reaction | equation | compartment | EC | gene rule | PMID
MAR01979 | NAD+ + pregnenolone → H+ + NADH + pregn-5-ene-3,20-dione | cytosol | 1.1.1.145 | HSD3B1 or HSD3B2 | 2243100, 2770297, 1944309, 12832414 Closed in the default model.
MAR01980 | pregn-5-ene-3,20-dione → progesterone | cytosol | 5.3.3.1 | HSD3B1 or HSD3B2 | 2243100, 2770297, 1944309, 12832414 Closed in the default model.
MAR01981 | H+ + NADPH + O2 + progesterone → 17alpha-hydroxyprogesterone + H2O + NADP+ | cytosol | 1.14.99.9 | CYP17A1 | 10406467 Closed in the default model.
MAR01985 | 17alpha-hydroxyprogesterone + NADPH + O2 → 4-androstene-3,17-dione + acetate + H2O + NADP+ | cytosol | 1.14.99.- | CYP17A1 or BCO2 | 7578007, 10049998, 10049998, 7578007
MAR01988 | 17alpha-hydroxyprogesterone + H+ + NADPH + O2 → 11-deoxycortisol + H2O + NADP+ | cytosol | 1.14.99.10 | CYP21A2 | 3487786, 3038528
MAR01987 | 17alpha-hydroxyprogesterone + NADPH + O2 → 4-androstene-3,17-dione + acetate + H2O + NADP+ | endoplasmic reticulum | 1.14.99.- | CYP17A1 or BCO2 | 7578007, 10049998, 10049998, 7578007 Closed in the default model.
MAR01995 | 11-deoxycortisol + H+ + NADPH + O2 → cortisol + H2O + NADP+ | mitochondria | 1.14.15.4 | CYP11B1 or CYP11B2 | 2592361, 1741400, 9536209 Closed in the default model.
MAR02000 | cortisol + H+ + 2 NADPH + O2 → 11beta-hydroxyandrost-4-ene-3,17-dione + acetate + 2 H2O + 2 NADP+ | mitochondria | 1.14.15.4, 1.14.99.- | CYP17A1 or CYP11B1 or CYP11B2 or BCO2 | 10049998
MAR01996 | cortisol + NADP+ → cortisone + H+ + NADPH | cytosol | 1.1.1.146 | HSD11B1 | 1885595
MAR01999 | cortisol + H+ + 2 NADPH + O2 → 11beta-hydroxyandrost-4-ene-3,17-dione + acetate + 2 H2O + 2 NADP+ | cytosol | 1.14.15.4, 1.14.99.9 | CYP17A1 or CYP11B1 or CYP11B2 or BCO2 | 10049998
MAR02001 | cortisol + H+ + 2 NADPH + O2 → 11beta-hydroxyandrost-4-ene-3,17-dione + acetate + 2 H2O + 2 NADP+ | endoplasmic reticulum | 1.14.15.4, 1.14.99.- | CYP17A1 or CYP11B1 or CYP11B2 or BCO2 | 10049998 Closed in the default model.